EMBL GEMs Bacteroides thetaiotaomicron VPI 5482: Xylan Metabolism
Organism: Bacteroides thetaiotaomicron VPI 5482
4 reactions and 3 genes.
The model file names no subsystems; reactions are grouped by the subsystem or pathway that their identifiers have in BiGG, VMH, KEGG or MetaCyc, so a group may be only a fragment of its pathway.

1. Alpha-glucuronidase, de-branching xylan (GLCURS1)
   H2O + Xylan (4 backbone units, 1 glcur side chain) <=> D-Glucuronate + Xylotetraose  (cytosol)
   Genes: NP_811535.1

2. Exo-xylosidase (XYLOS1)
   3 H2O + Xylotetraose <=> 4 D-Xylose  (cytosol)
   Genes: NP_812212.1 or NP_813625.1

3. Exo-xylosidase (XYLOS2)
   2 H2O + Xylotriose <=> 3 D-Xylose  (cytosol)
   Genes: NP_812212.1 or NP_813625.1

4. Exo-xylosidase (XYLOS3)
   H2O + Xylobiose <=> 2 D-Xylose  (cytosol)
   Genes: NP_812212.1 or NP_813625.1